Phenylalanine metabolism in Aequorivita sublithincola (strain DSM 14238 / LMG 21431 / ACAM 643 / 9-3)
Subsystem of Path2Models BMID000000142347, a genome-scale metabolic model of Aequorivita sublithincola (strain DSM 14238 / LMG 21431 / ACAM 643 / 9-3). It holds 14 reactions and 18 genes.
The model assigns no subsystems; reactions are grouped by the KEGG pathway of their KEGG reaction, so a group may be only a fragment of its pathway. Arrows are two-way because the pipeline did not curate directions.

1. L-Phenylalanine:2-oxoglutarate aminotransferase (MNXR32168_i), EC 2.6.1.1, 2.6.1.24, 2.6.1.42, 2.6.1.5, 2.6.1.57, 2.6.1.58, 2.6.1.60, 2.6.1.7, 2.6.1.9
   2-oxoglutarate + L-phenylalanine ⇌ keto-phenylpyruvate + L-glutamate  (intracellular)
   Genes: Aeqsu_2665 or Aeqsu_0451 or Aeqsu_0519

2. Phenylpyruvate:oxygen oxidoreductase (hydroxylating,decarboxylating) (MNXR4405_i), EC 1.13.11.27
   CO(2) + (2-hydroxyphenyl)acetate ⇌ keto-phenylpyruvate + dioxygen  (intracellular)
   Genes: Aeqsu_1494

3. L-Phenylalanine,tetrahydrobiopterin:oxygen oxidoreductase (4-hydroxylating) (MNXR4243_i), EC 1.14.16.1
   5,6,7,8-tetrahydrobiopterin + dioxygen + L-phenylalanine ⇌ H2O + D-erythro-7,8-dihydrobiopterin + L-tyrosine zwitterion  (intracellular)
   Genes: Aeqsu_1773

4. L-Phenylalanine:oxygen 2-oxidoreductase (decarboxylating) (MNXR59176_i), EC 1.11.1.21, 1.11.1.7
   dioxygen + L-phenylalanine ⇌ CO(2) + 2-phenylacetamide  (intracellular)
   Genes: Aeqsu_1387

5. phenylacetyl-CoA:oxygen oxidoreductase (1,2-epoxidizing) (MNXR19040_i), EC 1.14.13.149
   H2O + 2-(1,2-epoxy-1,2-dihydrophenyl)acetyl-CoA + NADP(+) ⇌ H(+) + dioxygen + phenylacetyl-CoA(4-) + NADPH  (intracellular)
   Genes: Aeqsu_1182 or Aeqsu_1775 or Aeqsu_1776 or Aeqsu_1777 or Aeqsu_1779 or Aeqsu_1780

6. L-Phenylalanine:oxygen oxidoreductase (deaminating) (MNXR10200_i), EC 1.4.3.2
   H2O + dioxygen + L-phenylalanine ⇌ NH4(+) + keto-phenylpyruvate + hydrogen peroxide  (intracellular)
   Genes: Aeqsu_0451 or Aeqsu_0519 or Aeqsu_2665

7. L-phenylalanine:NAD+ oxidoreductase (deaminating) (MNXR7121_i), EC 1.4.1.20, 1.4.1.9
   H2O + NAD(+) + L-phenylalanine ⇌ H(+) + NADH(2-) + NH4(+) + keto-phenylpyruvate  (intracellular)
   Genes: Aeqsu_0451 or Aeqsu_0519 or Aeqsu_2665

8. (S)-3-hydroxyacyl-CoA:NAD+ oxidoreductase (MNXR60328_i), EC 1.1.1.157, 1.1.1.35
   H(+) + NADH(2-) + 3-oxoadipyl-CoA(5-) ⇌ 3-hydroxyadipyl-CoA + NAD(+)  (intracellular)
   Genes: Aeqsu_1782 or Aeqsu_3212

9. L-phenylalanine:pyruvate aminotransferase (MNXR8072_i), EC 2.6.1.58
   pyruvate + L-phenylalanine ⇌ keto-phenylpyruvate + L-alanine zwitterion  (intracellular)
   Genes: Aeqsu_0451 or Aeqsu_0519 or Aeqsu_2665

10. Phenylacetate:CoA ligase (MNXR4073_i), EC 6.2.1.-, 6.2.1.30
   diphosphate(3-) + AMP + phenylacetyl-CoA(4-) ⇌ CoA + ATP + phenylacetate  (intracellular)
   Genes: Aeqsu_0908 or Aeqsu_1191

11. 2-(1,2-epoxy-1,2-dihydrophenyl)acetyl-CoA isomerase (MNXR19039_i), EC 5.3.3.18
   oxepin-CoA ⇌ 2-(1,2-epoxy-1,2-dihydrophenyl)acetyl-CoA  (intracellular)
   Genes: Aeqsu_1781

12. 2-oxepin-2(3H)-ylideneacetyl-CoA hydrolyase (MNXR61239_i), EC 3.7.1.16
   H2O + oxepin-CoA ⇌ 3-oxo-5,6-dehydrosuberyl-CoA semialdehyde  (intracellular)
   Genes: Aeqsu_1788

13. 3-oxo-5,6-dehydrosuberyl-CoA semialdehyde:NADP+ oxidoreductase (MNXR61234_i), EC 1.17.1.7
   H2O + 3-oxo-5,6-dehydrosuberyl-CoA semialdehyde + NADP(+) ⇌ 2 H(+) + 3-oxo-5,6-dehydrosuberyl-CoA + NADPH  (intracellular)
   Genes: Aeqsu_1788

14. R09839 (MNXR61240_i)
   CoA + 3-oxo-5,6-dehydrosuberyl-CoA ⇌ acetyl-CoA(4-) + 2,3-didehydroadipoyl-CoA  (intracellular)
   Genes: Aeqsu_1781